Gut microbiome atlas model msp_0046: Penicillin and cephalosporin biosynthesis
Organism: Bacteroides uniformis (metagenomic species pangenome msp_0046)
3 reactions.
The model file names no subsystems; reactions are grouped by the subsystem or pathway that their identifiers have in BiGG, VMH, KEGG or MetaCyc, so a group may be only a fragment of its pathway.

reaction | equation | compartment | EC | gene rule | PMID
Cephalosporin-C acetylhdrolase | H2O + Cephalosporin C => Acetate + H+ + Deacetylcephalosporin C | cytosol | 3.1.1.41 | - | -
Penicillin amidohydrolase | H2O + Penam => Carboxylic acid + H+ + 6-Aminopenicillanate | cytosol | 3.5.1.11 | - | -
Penicillin hydrolase | H2O + Penam => H+ + Penicilloic acid | cytosol | 3.5.2.6 | - | -